Sulfur cycle - Populus alba (white poplar)
KEGG pathway palz01320
Organism: Populus alba (white poplar) (Eukaryotes > Plants > Eudicots > Willow family)
Derived from the reference map by orthology, which does not show that the pathway is active here.
Class: Pathway map

Assimilatory sulfate reduction, plants, sulfate => H2S (module M00987, complete in this genome):
1) Sulfate => Adenylyl sulfate. ATP + Sulfate <=> Diphosphate + Adenylyl sulfate (R00529, EC 2.7.7.4). Catalysed by 3'-phosphoadenosine 5'-phosphosulfate synthase: 118052721, 118056598, 118061509, 118062054.
2) Adenylyl sulfate => Sulfite. AMP + Sulfite + Glutathione disulfide <=> Adenylyl sulfate + 2 Glutathione (R05717, EC 1.8.4.9). Catalysed by adenylyl-sulfate reductase (glutathione): 118040296, 118058881.
3) Sulfite => Hydrogen sulfide. Hydrogen sulfide + 6 Oxidized ferredoxin + 3 H2O <=> Sulfite + 6 Reduced ferredoxin + 6 H+ (R00859, EC 1.8.7.1). Catalysed by sulfite reductase (ferredoxin): 118032883, 118035141.

Further reactions:
* Adenylyl sulfate => 3'-Phosphoadenylyl sulfate. ATP + Adenylyl sulfate <=> ADP + 3'-Phosphoadenylyl sulfate (R00509, EC 2.7.1.25). Catalysed by adenylylsulfate kinase: 118036421, 118055341, 118059099; 3'-phosphoadenosine 5'-phosphosulfate synthase: 118052721, 118056598, 118061509, 118062054.
* Hydrogen sulfide => L-Cysteine. O-Acetyl-L-serine + Hydrogen sulfide <=> L-Cysteine + Acetate (R00897, EC 2.5.1.47). Catalysed by cysteine synthase: 118050359, 118051379, 118051380, 118051382, 118051383, 118053301, 118053302, 118056884; L-3-cyanoalanine synthase/ cysteine synthase: 118041630, 118057778.

Modules complete in this genome:
* Cysteine biosynthesis, serine => cysteine (M00021)
* Assimilatory sulfate reduction, plants, sulfate => H2S (M00987)
